A KEGG organism pathway
Organism: Xenorhabdus stockiae (Prokaryotes > Bacteria > Enterobacteria > Xenorhabdus)
The steps and any description are KEGG's general ones. This genome's genes are matched to them by orthology.
Only part of this genome's gene assignments is listed here. (part 3 of 6)

Reaction sequence 26:
4) 3-Deoxy-D-manno-octulosonate <=> CMP-3-deoxy-D-manno-octulosonate. CTP + 3-Deoxy-D-manno-octulosonate <=> Diphosphate + CMP-3-deoxy-D-manno-octulosonate (R03351, EC 2.7.7.38). Catalysed by 3-deoxy-manno-octulosonate cytidylyltransferase (CMP-KDO synthetase): kdsB (AB0856_002696).

Reaction sequence 27 (genes listed for only part of it):
1) L-Histidine <=> Urocanate. L-Histidine <=> Urocanate + Ammonia (R01168, EC 4.3.1.3). Catalysed by histidine ammonia-lyase: hutH (AB0856_001285).
2) Urocanate <=> 4-Imidazolone-5-propanoate. 4-Imidazolone-5-propanoate <=> Urocanate + H2O (R02914, EC 4.2.1.49). Catalysed by urocanate hydratase: hutU (AB0856_001284).
3) 4-Imidazolone-5-propanoate <=> N-Formimino-L-glutamate. 4-Imidazolone-5-propanoate + H2O <=> N-Formimino-L-glutamate (R02288, EC 3.5.2.7). Catalysed by imidazolonepropionase: hutI (AB0856_001281).
4) N-Formimino-L-glutamate <=> N-Formyl-L-glutamate. Reaction R02286.
5) N-Formyl-L-glutamate <=> L-Glutamate. Reaction R00525.
* Alternative to steps 4-5: N-Formimino-L-glutamate <=> L-Glutamate. N-Formimino-L-glutamate + H2O <=> L-Glutamate + Formamide (R02285, EC 3.5.3.8). Catalysed by formiminoglutamase: hutG (AB0856_001282).

Reaction sequence 28 (genes listed for only part of it):
1) D-Fructose 6-phosphate + D-Glyceraldehyde 3-phosphate <=> D-Erythrose 4-phosphate + D-Xylulose 5-phosphate (R01067, EC 2.2.1.1). Catalysed by transketolase: tkt (AB0856_000926).
2) D-Erythrose 4-phosphate + D-Fructose 6-phosphate <=> Sedoheptulose 7-phosphate + D-Glyceraldehyde 3-phosphate. Sedoheptulose 7-phosphate + D-Glyceraldehyde 3-phosphate <=> D-Erythrose 4-phosphate + D-Fructose 6-phosphate (R08575, EC 2.2.1.2). Catalysed by transaldolase: tal (AB0856_000659).
3) Sedoheptulose 7-phosphate + D-Glyceraldehyde 3-phosphate <=> D-Ribose 5-phosphate + D-Xylulose 5-phosphate (R01641, EC 2.2.1.1). Catalysed by transketolase: tkt.
4) D-Xylulose 5-phosphate <=> D-Ribulose 5-phosphate. Reaction R01529.
5) D-Ribulose 5-phosphate <=> D-Ribose 5-phosphate. D-Ribose 5-phosphate <=> D-Ribulose 5-phosphate (R01056, EC 5.3.1.6). Catalysed by ribose 5-phosphate isomerase A: rpiA (AB0856_001005).

Reaction sequence 29:
1) beta-D-Glucose 6-phosphate <=> D-Glucono-1,5-lactone 6-phosphate. Reaction R02736 (zwf), as in step 1 of reaction sequence 21.
2) D-Glucono-1,5-lactone 6-phosphate <=> 6-Phospho-D-gluconate. Reaction R02035 (pgl), as in step 2 of reaction sequence 21.
3) 6-Phospho-D-gluconate <=> 2-Dehydro-3-deoxy-6-phospho-D-gluconate. 6-Phospho-D-gluconate <=> 2-Dehydro-3-deoxy-6-phospho-D-gluconate + H2O (R02036, EC 4.2.1.12). Catalysed by phosphogluconate dehydratase: edd (AB0856_000788).
4) 2-Dehydro-3-deoxy-6-phospho-D-gluconate <=> D-Glyceraldehyde 3-phosphate + Pyruvate (R05605, EC 4.1.2.14). Catalysed by 2-dehydro-3-deoxyphosphogluconate aldolase / (4S)-4-hydroxy-2-oxoglutarate aldolase: AB0856_000787.

Reaction sequence 30:
1) Sulfate <=> Adenylyl sulfate. ATP + Sulfate <=> Diphosphate + Adenylyl sulfate (R00529, EC 2.7.7.4). Catalysed by sulfate adenylyltransferase subunit 1: cysN (AB0856_003417); sulfate adenylyltransferase subunit 2: cysD (AB0856_003418).
2) Adenylyl sulfate <=> 3'-Phosphoadenylyl sulfate. ATP + Adenylyl sulfate <=> ADP + 3'-Phosphoadenylyl sulfate (R00509, EC 2.7.1.25). Catalysed by adenylylsulfate kinase: cysC (AB0856_003416).
3) 3'-Phosphoadenylyl sulfate <=> Sulfite. Thioredoxin + 3'-Phosphoadenylyl sulfate <=> Thioredoxin disulfide + Sulfite + Adenosine 3',5'-bisphosphate (R02021, EC 1.8.4.8). Catalysed by phosphoadenosine phosphosulfate reductase: cysH (AB0856_003422).
4) Sulfite <=> Hydrogen sulfide. Hydrogen sulfide + 3 NADP+ + 3 H2O <=> Sulfite + 3 NADPH + 3 H+ (R00858, EC 1.8.1.2). Catalysed by sulfite reductase (NADPH) flavoprotein alpha-component: cysJ (AB0856_003424); sulfite reductase (NADPH) hemoprotein beta-component: cysI (AB0856_003423).

Reaction sequence 31 (genes listed for only part of it):
1) L-Arginine <=> N2-Succinyl-L-arginine. Succinyl-CoA + L-Arginine <=> CoA + N2-Succinyl-L-arginine (R00832, EC 2.3.1.109). Catalysed by arginine N-succinyltransferase: astA (AB0856_001335).
2) N2-Succinyl-L-arginine <=> N2-Succinyl-L-ornithine. N2-Succinyl-L-arginine + 2 H2O <=> N2-Succinyl-L-ornithine + CO2 + 2 Ammonia (R04189, EC 3.5.3.23). Catalysed by succinylarginine dihydrolase: astB (AB0856_001337).
3) N2-Succinyl-L-ornithine <=> N-Succinyl-L-glutamate 5-semialdehyde. Reaction R04217.
4) N-Succinyl-L-glutamate 5-semialdehyde <=> N-Succinyl-L-glutamate. N-Succinyl-L-glutamate 5-semialdehyde + NAD+ + H2O <=> N-Succinyl-L-glutamate + NADH + H+ (R05049, EC 1.2.1.71). Catalysed by succinylglutamic semialdehyde dehydrogenase: astD (AB0856_001336).
5) N-Succinyl-L-glutamate <=> L-Glutamate. N-Succinyl-L-glutamate + H2O <=> L-Glutamate + Succinate (R00411, EC 3.5.1.96). Catalysed by succinylglutamate desuccinylase: astE (AB0856_001338).

Reaction sequence 32:
1) Octanoyl-[acp] <=> [Lipoyl-carrier protein E2]-N6-octanoyl-L-lysine. Octanoyl-[acp] + Lipoyl-carrier protein E2 <=> [Lipoyl-carrier protein E2]-N6-octanoyl-L-lysine + Acyl-carrier protein (R12427, EC 2.3.1.181). Catalysed by lipoyl(octanoyl) transferase: lipB (AB0856_002965).
2) [Lipoyl-carrier protein E2]-N6-octanoyl-L-lysine <=> Enzyme N6-(dihydrolipoyl)lysine. [Lipoyl-carrier protein E2]-N6-octanoyl-L-lysine + [Fe-S] cluster scaffold protein carrying a [4Fe-4S]2+ cluster + 2 S-Adenosyl-L-methionine + 2 Reduced [2Fe-2S] ferredoxin + 8 H+ <=> Enzyme N6-(dihydrolipoyl)lysine + [Fe-S] cluster scaffold protein + 2 Hydrogen sulfide + 4 Fe2+ + 2 L-Methionine + 2 5'-Deoxyadenosine + 2 Oxidized [2Fe-2S] ferredoxin (R12423, EC 2.8.1.8). Catalysed by lipoyl synthase: lipA (AB0856_002966).
3) From the substrate of step 1: Octanoyl-[acp] <=> [Glycine cleavage system H]-N6-octanoyl-L-lysine. Octanoyl-[acp] + Glycine cleavage system H <=> [Glycine cleavage system H]-N6-octanoyl-L-lysine + Acyl-carrier protein (R12428, EC 2.3.1.181). Catalysed by lipoyl(octanoyl) transferase: lipB.
4) [Glycine cleavage system H]-N6-octanoyl-L-lysine <=> Dihydrolipoylprotein. [Glycine cleavage system H]-N6-octanoyl-L-lysine + [Fe-S] cluster scaffold protein carrying a [4Fe-4S]2+ cluster + 2 S-Adenosyl-L-methionine + 2 Reduced [2Fe-2S] ferredoxin + 8 H+ <=> Dihydrolipoylprotein + [Fe-S] cluster scaffold protein + 2 Hydrogen sulfide + 4 Fe2+ + 2 L-Methionine + 2 5'-Deoxyadenosine + 2 Oxidized [2Fe-2S] ferredoxin (R12424, EC 2.8.1.8). Catalysed by lipoyl synthase: lipA.

Reaction sequence 33 (genes listed for only part of it):
1) D-Fructose 6-phosphate <=> D-Glucosamine 6-phosphate. L-Glutamine + D-Fructose 6-phosphate <=> L-Glutamate + D-Glucosamine 6-phosphate (R00768, EC 2.6.1.16). Catalysed by glutamine---fructose-6-phosphate transaminase (isomerizing): glmS (AB0856_000039).
2) D-Glucosamine 6-phosphate <=> alpha-D-Glucosamine 1-phosphate. Reaction R02060.
3) alpha-D-Glucosamine 1-phosphate <=> N-Acetyl-alpha-D-glucosamine 1-phosphate. Acetyl-CoA + alpha-D-Glucosamine 1-phosphate <=> CoA + N-Acetyl-alpha-D-glucosamine 1-phosphate (R05332, EC 2.3.1.157). Catalysed by bifunctional UDP-N-acetylglucosamine pyrophosphorylase / glucosamine-1-phosphate N-acetyltransferase: glmU (AB0856_000040).
4) N-Acetyl-alpha-D-glucosamine 1-phosphate <=> UDP-N-acetyl-alpha-D-glucosamine. UTP + N-Acetyl-alpha-D-glucosamine 1-phosphate <=> Diphosphate + UDP-N-acetyl-alpha-D-glucosamine (R00416, EC 2.7.7.23). Catalysed by bifunctional UDP-N-acetylglucosamine pyrophosphorylase / glucosamine-1-phosphate N-acetyltransferase: glmU.
5) UDP-N-acetyl-alpha-D-glucosamine <=> UDP-N-acetyl-3-(1-carboxyvinyl)-D-glucosamine. Phosphoenolpyruvate + UDP-N-acetyl-alpha-D-glucosamine <=> UDP-N-acetyl-3-(1-carboxyvinyl)-D-glucosamine + Orthophosphate (R00660, EC 2.5.1.7). Catalysed by UDP-N-acetylglucosamine 1-carboxyvinyltransferase: murA (AB0856_000488).
6) UDP-N-acetyl-3-(1-carboxyvinyl)-D-glucosamine <=> UDP-N-acetylmuramate. Reaction R03191 or R03192.

Reaction sequence 34:
1) Chorismate <=> Prephenate (R01715, EC 5.4.99.5). Catalysed by chorismate mutase / prephenate dehydratase: pheA (AB0856_003008); chorismate mutase / prephenate dehydrogenase: tyrA (AB0856_003009).
2) Prephenate <=> Phenylpyruvate. Prephenate <=> Phenylpyruvate + H2O + CO2 (R01373, EC 4.2.1.51). Catalysed by chorismate mutase / prephenate dehydratase: pheA.
3) Phenylpyruvate <=> L-Phenylalanine. L-Phenylalanine + 2-Oxoglutarate <=> Phenylpyruvate + L-Glutamate (R00694, EC 2.6.1.9). Catalysed by histidinol-phosphate aminotransferase: hisC.

Reaction sequence 35:
1) L-Glutamate <=> L-Glutamyl 5-phosphate. ATP + L-Glutamate <=> ADP + L-Glutamyl 5-phosphate (R00239, EC 2.7.2.11). Catalysed by glutamate 5-kinase: proB (AB0856_003036).
2) L-Glutamyl 5-phosphate <=> L-Glutamate 5-semialdehyde. L-Glutamate 5-semialdehyde + Orthophosphate + NADP+ <=> L-Glutamyl 5-phosphate + NADPH + H+ (R03313, EC 1.2.1.41). Catalysed by glutamate-5-semialdehyde dehydrogenase: proA (AB0856_003035).
3) L-Glutamate 5-semialdehyde <=> (S)-1-Pyrroline-5-carboxylate. L-Glutamate 5-semialdehyde <=> (S)-1-Pyrroline-5-carboxylate + H2O (R03314). Non-enzymatic.
4) (S)-1-Pyrroline-5-carboxylate <=> L-Proline. L-Proline + NADP+ <=> (S)-1-Pyrroline-5-carboxylate + NADPH + H+ (R01251, EC 1.5.1.2). Catalysed by pyrroline-5-carboxylate reductase: proC (AB0856_003075).

Reaction sequence 36 (genes listed for only part of it):
1) 3-Methyl-2-oxobutanoic acid + Acetyl-CoA <=> alpha-Isopropylmalate. Reaction R01213.
2) alpha-Isopropylmalate => (2R,3S)-3-Isopropylmalate. alpha-Isopropylmalate <=> 2-Isopropylmaleate + H2O (R03968, EC 4.2.1.33). Catalysed by 3-isopropylmalate/(R)-2-methylmalate dehydratase large subunit: AB0856_003207. Then: (2R,3S)-3-Isopropylmalate <=> 2-Isopropylmaleate + H2O (R04001, EC 4.2.1.33). Catalysed by 3-isopropylmalate/(R)-2-methylmalate dehydratase large subunit: AB0856_003207.
3) (2R,3S)-3-Isopropylmalate <=> 4-Methyl-2-oxopentanoate. (2R,3S)-3-Isopropylmalate + NAD+ <=> (2S)-2-Isopropyl-3-oxosuccinate + NADH + H+ (R04426, EC 1.1.1.85). Catalysed by 3-isopropylmalate dehydrogenase: leuB (AB0856_003186). Then: 4-Methyl-2-oxopentanoate + CO2 <=> (2S)-2-Isopropyl-3-oxosuccinate (R01652). Non-enzymatic.

Reaction sequence 37 (genes listed for only part of it):
1) IMP <=> N6-(1,2-Dicarboxyethyl)-AMP. Reaction R01135.
2) N6-(1,2-Dicarboxyethyl)-AMP <=> AMP. N6-(1,2-Dicarboxyethyl)-AMP <=> Fumarate + AMP (R01083, EC 4.3.2.2). Catalysed by adenylosuccinate lyase: purB.
3) AMP => ADP. Reaction R00127 or R00333.
4) ADP <=> ATP. ATP + NDP <=> ADP + Nucleoside triphosphate (R00331, EC 2.7.4.6). Catalysed by nucleoside-diphosphate kinase: ndk.

Reaction sequence 38:
1) L-Glutamate <=> gamma-L-Glutamyl-L-cysteine. ATP + L-Glutamate + L-Cysteine <=> ADP + Orthophosphate + gamma-L-Glutamyl-L-cysteine (R00894, EC 6.3.2.2). Catalysed by glutamate---cysteine ligase: gshA (AB0856_003021).
2) gamma-L-Glutamyl-L-cysteine <=> Glutathione. ATP + gamma-L-Glutamyl-L-cysteine + Glycine <=> ADP + Orthophosphate + Glutathione (R00497, EC 6.3.2.3). Catalysed by glutathione synthase: gshB (AB0856_003070).

Reaction sequence 39:
1) Acetyl-CoA <=> Acetyl phosphate. Acetyl-CoA + Orthophosphate <=> CoA + Acetyl phosphate (R00230, EC 2.3.1.8). Catalysed by phosphate acetyltransferase: pta (AB0856_001346).
2) Acetyl phosphate <=> Acetate. ATP + Acetate <=> ADP + Acetyl phosphate (R00315, EC 2.7.2.1). Catalysed by acetate kinase: ackA (AB0856_001347).

Reaction sequence 40 (genes listed for only part of it):
1) Phosphatidate <=> CDP-diacylglycerol. Reaction R01799.
2) CDP-diacylglycerol <=> Phosphatidylserine. CDP-diacylglycerol + L-Serine <=> CMP + Phosphatidylserine (R01800, EC 2.7.8.8). Catalysed by CDP-diacylglycerol---serine O-phosphatidyltransferase: pssA (AB0856_002997).
3) Phosphatidylserine <=> Phosphatidylethanolamine. Phosphatidylserine <=> Phosphatidylethanolamine + CO2 (R02055, EC 4.1.1.65). Catalysed by phosphatidylserine decarboxylase: asd (AB0856_003717).

Reaction sequence 41:
1) L-Proline <=> (S)-1-Pyrroline-5-carboxylate. L-Proline + Quinone <=> (S)-1-Pyrroline-5-carboxylate + Hydroquinone (R01253, EC 1.5.5.2). Catalysed by RHH-type transcriptional regulator, proline utilization regulon repressor / proline dehydrogenase / delta 1-pyrroline-5-carboxylate dehydrogenase: putA (AB0856_002415).
2) (S)-1-Pyrroline-5-carboxylate <=> L-Glutamate 5-semialdehyde. L-Glutamate 5-semialdehyde <=> (S)-1-Pyrroline-5-carboxylate + H2O (R03314). Non-enzymatic.
3) L-Glutamate 5-semialdehyde <=> L-Glutamate. L-Glutamate 5-semialdehyde + NADP+ + H2O <=> L-Glutamate + NADPH + H+ (R13148, EC 1.2.1.88). Catalysed by RHH-type transcriptional regulator, proline utilization regulon repressor / proline dehydrogenase / delta 1-pyrroline-5-carboxylate dehydrogenase: putA.

Reaction sequence 42 (genes listed for only part of it):
1) GTP <=> Formamidopyrimidine nucleoside triphosphate. Reaction R00428 (folE), as in step 1 of reaction sequence 12.
2) Formamidopyrimidine nucleoside triphosphate <=> 2,5-Diaminopyrimidine nucleoside triphosphate. Reaction R05046 (folE), as in step 2 of reaction sequence 12.
3) 2,5-Diaminopyrimidine nucleoside triphosphate <=> 2,5-Diamino-6-(5'-triphosphoryl-3',4'-trihydroxy-2'-oxopentyl)-amino-4-oxopyrimidine. Reaction R05048 (folE), as in step 3 of reaction sequence 12.
4) 2,5-Diamino-6-(5'-triphosphoryl-3',4'-trihydroxy-2'-oxopentyl)-amino-4-oxopyrimidine <=> 7,8-Dihydroneopterin 3'-triphosphate. Reaction R04639 (folE), as in step 4 of reaction sequence 12.
5) 7,8-Dihydroneopterin 3'-triphosphate <=> Dihydroneopterin phosphate. Reaction R04638.
6) Dihydroneopterin phosphate <=> 7,8-Dihydroneopterin. Reaction R04621.
* Alternative to steps 5-6: 7,8-Dihydroneopterin 3'-triphosphate <=> 7,8-Dihydroneopterin. 7,8-Dihydroneopterin 3'-triphosphate + 3 H2O <=> 7,8-Dihydroneopterin + 3 Orthophosphate (R04620, EC 3.1.3.1). Catalysed by alkaline phosphatase: phoA (AB0856_000606).
7) 7,8-Dihydroneopterin <=> 6-(Hydroxymethyl)-7,8-dihydropterin. 7,8-Dihydroneopterin <=> Glycolaldehyde + 6-(Hydroxymethyl)-7,8-dihydropterin (R03504, EC 4.1.2.25). Catalysed by 7,8-dihydroneopterin aldolase/epimerase/oxygenase: folB (AB0856_003504).
8) 6-(Hydroxymethyl)-7,8-dihydropterin <=> 6-Hydroxymethyl-7,8-dihydropterin diphosphate. ATP + 6-(Hydroxymethyl)-7,8-dihydropterin <=> AMP + 6-Hydroxymethyl-7,8-dihydropterin diphosphate (R03503, EC 2.7.6.3). Catalysed by 2-amino-4-hydroxy-6-hydroxymethyldihydropteridine diphosphokinase: folK (AB0856_003245).
9) From the product of step 7: 6-(Hydroxymethyl)-7,8-dihydropterin <=> Dihydropteroate. 6-(Hydroxymethyl)-7,8-dihydropterin + 4-Aminobenzoate <=> Dihydropteroate + H2O (R03066, EC 2.5.1.15). Catalysed by dihydropteroate synthase: folP (AB0856_003655).
10) From the product of step 8: 6-Hydroxymethyl-7,8-dihydropterin diphosphate <=> Dihydropteroate. 6-Hydroxymethyl-7,8-dihydropterin diphosphate + 4-Aminobenzoate <=> Diphosphate + Dihydropteroate (R03067, EC 2.5.1.15). Catalysed by dihydropteroate synthase: folP.
11) Dihydropteroate <=> Dihydrofolate. Reaction R02237.
12) Dihydrofolate <=> Tetrahydrofolate. Tetrahydrofolate + NAD+ <=> Dihydrofolate + NADH + H+ (R00936, EC 1.5.1.3). Catalysed by dihydrofolate reductase: folA (AB0856_003580). Alternatively: Tetrahydrofolate + NADP+ <=> Dihydrofolate + NADPH + H+ (R00939, EC 1.5.1.3). Catalysed by dihydrofolate reductase: folA.

Reaction sequence 43 (genes listed for only part of it):
1) beta-D-Glucose 6-phosphate <=> D-Glucono-1,5-lactone 6-phosphate. Reaction R02736 (zwf), as in step 1 of reaction sequence 21. Alternatively: Reaction R10907 (zwf), as in step 1 of reaction sequence 21.
2) D-Glucono-1,5-lactone 6-phosphate <=> 6-Phospho-D-gluconate. Reaction R02035 (pgl), as in step 2 of reaction sequence 21.
3) 6-Phospho-D-gluconate <=> D-Ribulose 5-phosphate. Reaction R01528 (gndA), as in step 3 of reaction sequence 21. Alternatively: Reaction R10221 (gndA), as in step 3 of reaction sequence 21.
4) D-Ribulose 5-phosphate <=> D-Xylulose 5-phosphate. Reaction R01529.
5) From the product of step 3: D-Ribulose 5-phosphate <=> D-Ribose 5-phosphate. Reaction R01056 (rpiA), as in step 5 of reaction sequence 28.
6) D-Ribose 5-phosphate + D-Xylulose 5-phosphate <=> Sedoheptulose 7-phosphate + D-Glyceraldehyde 3-phosphate. Reaction R01641 (tkt), as in step 3 of reaction sequence 28.
7) Sedoheptulose 7-phosphate + D-Glyceraldehyde 3-phosphate <=> D-Erythrose 4-phosphate + D-Fructose 6-phosphate. Reaction R08575 (tal), as in step 2 of reaction sequence 28.
8) D-Erythrose 4-phosphate + D-Xylulose 5-phosphate <=> D-Fructose 6-phosphate + D-Glyceraldehyde 3-phosphate. Reaction R01067 (tkt), as in step 1 of reaction sequence 28.
9) D-Fructose 6-phosphate <=> alpha-D-Glucose 6-phosphate. alpha-D-Glucose 6-phosphate <=> D-Fructose 6-phosphate (R13199, EC 5.3.1.9). Catalysed by glucose-6-phosphate isomerase: pgi (AB0856_000791).
10) alpha-D-Glucose 6-phosphate <=> beta-D-Glucose 6-phosphate (R02739, EC 5.3.1.9). Catalysed by glucose-6-phosphate isomerase: pgi.

Reaction sequence 44 (genes listed for only part of it):
1) alpha-D-Glucose <=> alpha-D-Glucose 6-phosphate. Reaction R01786 or R02189 or R09085.
2) alpha-D-Glucose 6-phosphate <=> D-Fructose 6-phosphate. Reaction R13199 (pgi), as in step 9 of reaction sequence 43.
3) D-Fructose 6-phosphate <=> D-Fructose 1,6-bisphosphate. ATP + D-Fructose 6-phosphate <=> ADP + D-Fructose 1,6-bisphosphate (R00756, EC 2.7.1.11). Catalysed by 6-phosphofructokinase 1: pfkA (AB0856_003879).
4) D-Fructose 1,6-bisphosphate <=> Glycerone phosphate + D-Glyceraldehyde 3-phosphate. Reaction R01068 (fbaA, fbaB), as in step 7 of reaction sequence 10.
5) Glycerone phosphate <=> D-Glyceraldehyde 3-phosphate. Reaction R01015 (tpiA), as in step 6 of reaction sequence 10.
6) D-Glyceraldehyde 3-phosphate <=> 3-Phospho-D-glyceroyl phosphate. Reaction R01061 (gap, gapA), as in step 5 of reaction sequence 10.
7) 3-Phospho-D-glyceroyl phosphate <=> 3-Phospho-D-glycerate. Reaction R01512 (pgk), as in step 4 of reaction sequence 10.
8) 3-Phospho-D-glycerate <=> 2-Phospho-D-glycerate. Reaction R01518 (gpmA, gpmB), as in step 3 of reaction sequence 10.
9) 2-Phospho-D-glycerate <=> Phosphoenolpyruvate. Reaction R00658 (eno), as in step 2 of reaction sequence 10.
10) Phosphoenolpyruvate <=> Pyruvate. ATP + Pyruvate <=> ADP + Phosphoenolpyruvate (R00200, EC 2.7.1.40). Catalysed by pyruvate kinase: pyk (AB0856_001876), pykF (AB0856_002289).

Reaction sequence 45:
1) ADP <=> dADP. dADP + Thioredoxin disulfide + H2O <=> Thioredoxin + ADP (R02017, EC 1.17.4.1). Catalysed by ribonucleoside-diphosphate reductase alpha chain: nrdA.
2) dADP <=> dATP. ATP + dADP <=> ADP + dATP (R01137, EC 2.7.4.6). Catalysed by nucleoside-diphosphate kinase: ndk.
3) New starting compound: GDP <=> dGDP. dGDP + Thioredoxin disulfide + H2O <=> GDP + Thioredoxin (R02019, EC 1.17.4.1). Catalysed by ribonucleoside-diphosphate reductase alpha chain: nrdA.
4) dGDP <=> dGTP. ATP + dGDP <=> ADP + dGTP (R01857, EC 2.7.4.6). Catalysed by nucleoside-diphosphate kinase: ndk.
5) New starting compound: CDP <=> dCDP. dCDP + Thioredoxin disulfide + H2O <=> Thioredoxin + CDP (R02024, EC 1.17.4.1). Catalysed by ribonucleoside-diphosphate reductase alpha chain: nrdA.
6) dCDP <=> dCTP. ATP + dCDP <=> ADP + dCTP (R02326, EC 2.7.4.6). Catalysed by nucleoside-diphosphate kinase: ndk.
7) New starting compound: UDP <=> dUDP. Reaction R02018 (nrdA), as in step 1 of reaction sequence 24.
8) dUDP <=> dUTP. Reaction R02331 (ndk), as in step 2 of reaction sequence 24.

Reaction sequence 46 (genes listed for only part of it):
1) L-Aspartate <=> 4-Phospho-L-aspartate. Reaction R00480 (lysC, thrA), as in step 1 of reaction sequence 8.
2) 4-Phospho-L-aspartate <=> L-Aspartate 4-semialdehyde. Reaction R02291 (asd), as in step 2 of reaction sequence 8.
3) L-Aspartate 4-semialdehyde <=> (2S,4S)-4-Hydroxy-2,3,4,5-tetrahydrodipicolinate. Reaction R10147.
4) (2S,4S)-4-Hydroxy-2,3,4,5-tetrahydrodipicolinate <=> 2,3,4,5-Tetrahydrodipicolinate. 2,3,4,5-Tetrahydrodipicolinate + NAD+ + H2O <=> (2S,4S)-4-Hydroxy-2,3,4,5-tetrahydrodipicolinate + NADH + H+ (R04198, EC 1.17.1.8). Catalysed by 4-hydroxy-tetrahydrodipicolinate reductase: dapB (AB0856_000636). Alternatively: 2,3,4,5-Tetrahydrodipicolinate + NADP+ + H2O <=> (2S,4S)-4-Hydroxy-2,3,4,5-tetrahydrodipicolinate + NADPH + H+ (R04199, EC 1.17.1.8). Catalysed by 4-hydroxy-tetrahydrodipicolinate reductase: dapB.
5) 2,3,4,5-Tetrahydrodipicolinate <=> N-Succinyl-2-L-amino-6-oxoheptanedioate. Succinyl-CoA + 2,3,4,5-Tetrahydrodipicolinate + H2O <=> CoA + N-Succinyl-2-L-amino-6-oxoheptanedioate (R04365, EC 2.3.1.117). Catalysed by 2,3,4,5-tetrahydropyridine-2,6-dicarboxylate N-succinyltransferase: dapD (AB0856_003466).
6) N-Succinyl-2-L-amino-6-oxoheptanedioate <=> N-Succinyl-LL-2,6-diaminoheptanedioate. Reaction R04475.
7) N-Succinyl-LL-2,6-diaminoheptanedioate <=> LL-2,6-Diaminoheptanedioate. N-Succinyl-LL-2,6-diaminoheptanedioate + H2O <=> Succinate + LL-2,6-Diaminoheptanedioate (R02734, EC 3.5.1.18). Catalysed by succinyl-diaminopimelate desuccinylase: dapE (AB0856_002477).
8) LL-2,6-Diaminoheptanedioate <=> meso-2,6-Diaminoheptanedioate (R02735, EC 5.1.1.7). Catalysed by diaminopimelate epimerase: dapF (AB0856_003738).
9) meso-2,6-Diaminoheptanedioate <=> L-Lysine. Reaction R00451.

Reaction sequence 47 (genes listed for only part of it):
1) L-Glutamyl-tRNA(Glu) <=> (S)-4-Amino-5-oxopentanoate. Reaction R04109 (hemA), as in step 2 of reaction sequence 4.
2) (S)-4-Amino-5-oxopentanoate <=> 5-Aminolevulinate. Reaction R02272.
3) 5-Aminolevulinate <=> Porphobilinogen. Reaction R00036 (hemB), as in step 4 of reaction sequence 4.
4) Porphobilinogen <=> Hydroxymethylbilane. Reaction R00084 (hemC), as in step 5 of reaction sequence 4.
5) Hydroxymethylbilane <=> Uroporphyrinogen III. Reaction R03165 (hemD), as in step 6 of reaction sequence 4.
6) Uroporphyrinogen III <=> Precorrin 2. 2 S-Adenosyl-L-methionine + Uroporphyrinogen III <=> 2 S-Adenosyl-L-homocysteine + Precorrin 2 (R03194, EC 2.1.1.107). Catalysed by uroporphyrin-III C-methyltransferase / precorrin-2 dehydrogenase / sirohydrochlorin ferrochelatase: cysG (AB0856_003419); uroporphyrin-III C-methyltransferase: cobA (AB0856_002104); uroporphyrin-III C-methyltransferase: hemX (AB0856_003744).
7) Precorrin 2 <=> Sirohydrochlorin. Precorrin 2 + NAD+ <=> Sirohydrochlorin + NADH + H+ (R03947, EC 1.3.1.76). Catalysed by uroporphyrin-III C-methyltransferase / precorrin-2 dehydrogenase / sirohydrochlorin ferrochelatase: cysG.
8) Sirohydrochlorin <=> Siroheme. Siroheme + 2 H+ <=> Fe2+ + Sirohydrochlorin (R02864, EC 4.99.1.4). Catalysed by uroporphyrin-III C-methyltransferase / precorrin-2 dehydrogenase / sirohydrochlorin ferrochelatase: cysG.

Reaction sequence 48 (genes listed for only part of it):
1) Phenylacetic acid <=> Phenylacetyl-CoA. ATP + Phenylacetic acid + CoA <=> AMP + Diphosphate + Phenylacetyl-CoA (R02539, EC 6.2.1.30). Catalysed by phenylacetate-CoA ligase: paaF (AB0856_000133).
2) Phenylacetyl-CoA <=> 2-(1,2-Epoxy-1,2-dihydrophenyl)acetyl-CoA. Phenylacetyl-CoA + Oxygen + NADPH + H+ <=> 2-(1,2-Epoxy-1,2-dihydrophenyl)acetyl-CoA + H2O + NADP+ (R09838, EC 1.14.13.149). Catalysed by ring-1,2-phenylacetyl-CoA epoxidase subunit PaaA: paaA (AB0856_000143); ring-1,2-phenylacetyl-CoA epoxidase subunit PaaB: paaB (AB0856_000142); ring-1,2-phenylacetyl-CoA epoxidase subunit PaaC: paaC (AB0856_000141); ring-1,2-phenylacetyl-CoA epoxidase subunit PaaD: paaJ (AB0856_000140); ring-1,2-phenylacetyl-CoA epoxidase subunit PaaE: paaK (AB0856_000139).
3) 2-(1,2-Epoxy-1,2-dihydrophenyl)acetyl-CoA <=> 2-Oxepin-2(3H)-ylideneacetyl-CoA (R09837, EC 5.3.3.18). Catalysed by 2-(1,2-epoxy-1,2-dihydrophenyl)acetyl-CoA isomerase: paaG (AB0856_000137).
4) 2-Oxepin-2(3H)-ylideneacetyl-CoA <=> 3-Oxo-5,6-dehydrosuberyl-CoA semialdehyde. Reaction R09836.
5) 3-Oxo-5,6-dehydrosuberyl-CoA semialdehyde <=> 3-Oxo-5,6-dehydrosuberyl-CoA. Reaction R09820.
6) 3-Oxo-5,6-dehydrosuberyl-CoA <=> 5-Carboxy-2-pentenoyl-CoA. 3-Oxo-5,6-dehydrosuberyl-CoA + CoA <=> 5-Carboxy-2-pentenoyl-CoA + Acetyl-CoA (R09839, EC 2.3.1.223). Catalysed by 3-oxo-5,6-didehydrosuberyl-CoA/3-oxoadipyl-CoA thiolase: pcaF (AB0856_000134); 2-(1,2-epoxy-1,2-dihydrophenyl)acetyl-CoA isomerase: paaG.
7) 5-Carboxy-2-pentenoyl-CoA <=> (3S)-3-Hydroxyadipyl-CoA. 5-Carboxy-2-pentenoyl-CoA + H2O <=> (3S)-3-Hydroxyadipyl-CoA (R06942, EC 4.2.1.17). Catalysed by 3-hydroxyacyl-CoA dehydrogenase / enoyl-CoA hydratase / 3-hydroxybutyryl-CoA epimerase: fadJ; 3-hydroxyacyl-CoA dehydrogenase / enoyl-CoA hydratase / 3-hydroxybutyryl-CoA epimerase / enoyl-CoA isomerase: fadB.
8) (3S)-3-Hydroxyadipyl-CoA <=> 3-Oxoadipyl-CoA. (3S)-3-Hydroxyadipyl-CoA + NAD+ <=> 3-Oxoadipyl-CoA + NADH + H+ (R06941, EC 1.1.1.35). Catalysed by 3-hydroxyacyl-CoA dehydrogenase / enoyl-CoA hydratase / 3-hydroxybutyryl-CoA epimerase: fadJ; 3-hydroxyacyl-CoA dehydrogenase / enoyl-CoA hydratase / 3-hydroxybutyryl-CoA epimerase / enoyl-CoA isomerase: fadB.
9) 3-Oxoadipyl-CoA <=> Succinyl-CoA. Succinyl-CoA + Acetyl-CoA <=> CoA + 3-Oxoadipyl-CoA (R00829, EC 2.3.1.16, 2.3.1.174). Catalysed by acetyl-CoA acyltransferase: fadA, fadI; 3-oxo-5,6-didehydrosuberyl-CoA/3-oxoadipyl-CoA thiolase: pcaF.

Reaction sequence 49 (genes listed for only part of it):
1) GTP <=> 2,5-Diamino-6-(5-phospho-D-ribosylamino)pyrimidin-4(3H)-one. GTP + 4 H2O <=> Formate + 2,5-Diamino-6-(5-phospho-D-ribosylamino)pyrimidin-4(3H)-one + 2 Orthophosphate (R00425, EC 3.5.4.25). Catalysed by GTP cyclohydrolase II: ribA (AB0856_002142).
2) 2,5-Diamino-6-(5-phospho-D-ribosylamino)pyrimidin-4(3H)-one <=> 5-Amino-6-(5'-phosphoribosylamino)uracil. 2,5-Diamino-6-(5-phospho-D-ribosylamino)pyrimidin-4(3H)-one + H2O <=> 5-Amino-6-(5'-phosphoribosylamino)uracil + Ammonia (R03459, EC 3.5.4.26). Catalysed by diaminohydroxyphosphoribosylaminopyrimidine deaminase / 5-amino-6-(5-phosphoribosylamino)uracil reductase: ribD (AB0856_000738).
3) 5-Amino-6-(5'-phosphoribosylamino)uracil <=> 5-Amino-6-(5'-phospho-D-ribitylamino)uracil. 5-Amino-6-(5'-phospho-D-ribitylamino)uracil + NADP+ <=> 5-Amino-6-(5'-phosphoribosylamino)uracil + NADPH + H+ (R03458, EC 1.1.1.193). Catalysed by diaminohydroxyphosphoribosylaminopyrimidine deaminase / 5-amino-6-(5-phosphoribosylamino)uracil reductase: ribD.
4) 5-Amino-6-(5'-phospho-D-ribitylamino)uracil <=> 5-Amino-6-(1-D-ribitylamino)uracil. 5-Amino-6-(5'-phospho-D-ribitylamino)uracil + H2O <=> 5-Amino-6-(1-D-ribitylamino)uracil + Orthophosphate (R07280, EC 3.1.3.104). Catalysed by FMN hydrolase / 5-amino-6-(5-phospho-D-ribitylamino)uracil phosphatase: yigB (AB0856_003735).
5) New starting compound: D-Ribulose 5-phosphate <=> L-3,4-Dihydroxybutan-2-one 4-phosphate. D-Ribulose 5-phosphate <=> L-3,4-Dihydroxybutan-2-one 4-phosphate + Formate (R07281, EC 4.1.99.12). Catalysed by 3,4-dihydroxy 2-butanone 4-phosphate synthase: ribB (AB0856_003511).
6) 5-Amino-6-(1-D-ribitylamino)uracil + L-3,4-Dihydroxybutan-2-one 4-phosphate <=> 6,7-Dimethyl-8-(D-ribityl)lumazine. 5-Amino-6-(1-D-ribitylamino)uracil + L-3,4-Dihydroxybutan-2-one 4-phosphate <=> 6,7-Dimethyl-8-(D-ribityl)lumazine + 2 H2O + Orthophosphate (R04457, EC 2.5.1.78). Catalysed by 6,7-dimethyl-8-ribityllumazine synthase: ribE (AB0856_000739).
7) 6,7-Dimethyl-8-(D-ribityl)lumazine <=> Riboflavin. Reaction R00066.
8) Riboflavin <=> FMN. Reaction R00549.
9) FMN <=> FAD. Reaction R00161.

Reaction sequence 50 (genes listed for only part of it):
1) Cob(II)yrinate a,c diamide <=> Adenosyl cobyrinate a,c diamide. 2 ATP + 2 Cob(II)yrinate a,c diamide + [Reduced NADPH---hemoprotein reductase] <=> 2 Triphosphate + 2 Adenosyl cobyrinate a,c diamide + [Oxidized NADPH---hemoprotein reductase] (R12184, EC 2.5.1.17). Catalysed by cob(I)alamin adenosyltransferase: cobO (AB0856_002152).
2) Adenosyl cobyrinate a,c diamide <=> Adenosyl cobyrinate hexaamide. Reaction R05225.
3) Adenosyl cobyrinate hexaamide <=> Adenosyl cobinamide. Reaction R07302.
4) Adenosyl cobinamide <=> Adenosyl cobinamide phosphate. Adenosyl cobinamide + ATP <=> Adenosyl cobinamide phosphate + ADP (R05221, EC 2.7.1.156). Catalysed by adenosylcobinamide kinase / adenosylcobinamide-phosphate guanylyltransferase: cobU (AB0856_001055). Alternatively: Adenosyl cobinamide + GTP <=> Adenosyl cobinamide phosphate + GDP (R06558, EC 2.7.1.156). Catalysed by adenosylcobinamide kinase / adenosylcobinamide-phosphate guanylyltransferase: cobU.
5) Adenosyl cobinamide phosphate <=> Adenosine-GDP-cobinamide. Adenosyl cobinamide phosphate + GTP <=> Adenosine-GDP-cobinamide + Diphosphate (R05222, EC 2.7.7.62). Catalysed by adenosylcobinamide kinase / adenosylcobinamide-phosphate guanylyltransferase: cobU.
6) New starting compound: Dimethylbenzimidazole <=> N1-(5-Phospho-alpha-D-ribosyl)-5,6-dimethylbenzimidazole. Nicotinate D-ribonucleotide + Dimethylbenzimidazole <=> Nicotinate + N1-(5-Phospho-alpha-D-ribosyl)-5,6-dimethylbenzimidazole + H+ (R04148, EC 2.4.2.21). Catalysed by nicotinate-nucleotide--dimethylbenzimidazole phosphoribosyltransferase: cobT (AB0856_001057).
7) N1-(5-Phospho-alpha-D-ribosyl)-5,6-dimethylbenzimidazole <=> alpha-Ribazole. Reaction R04594.
8) Adenosine-GDP-cobinamide + alpha-Ribazole <=> Cobamide coenzyme. Cobamide coenzyme + GMP <=> Adenosine-GDP-cobinamide + alpha-Ribazole (R05223, EC 2.7.8.26). Catalysed by adenosylcobinamide-GDP ribazoletransferase: cobS (AB0856_001056).

Reaction sequence 51:
1) GTP <=> (8S)-3',8-Cyclo-7,8-dihydroguanosine 5'-triphosphate. GTP + S-Adenosyl-L-methionine + Reduced acceptor <=> (8S)-3',8-Cyclo-7,8-dihydroguanosine 5'-triphosphate + 5'-Deoxyadenosine + L-Methionine + Acceptor (R09394, EC 4.1.99.22). Catalysed by GTP 3',8-cyclase: moaA (AB0856_002823).
2) (8S)-3',8-Cyclo-7,8-dihydroguanosine 5'-triphosphate <=> Precursor Z. (8S)-3',8-Cyclo-7,8-dihydroguanosine 5'-triphosphate + H2O <=> Precursor Z + Diphosphate (R11372, EC 4.6.1.17). Catalysed by cyclic pyranopterin monophosphate synthase: moaC (AB0856_002822).

This pathway is Metabolic pathways - Xenorhabdus stockiae.
KEGG pathway xsk01100
